Pathway: Riboflavin metabolism - Alcanivorax sp. NBRC 101098
KEGG pathway aln00740
Organism: Alcanivorax sp. NBRC 101098 (Prokaryotes > Bacteria > other Gammaproteobacteria > Alcanivorax)
Genes are placed on KEGG's reference pathway by orthology. The organism may not use every step.
Class: Metabolism > Metabolism of cofactors and vitamins

[Riboflavin biosynthesis, plants and bacteria, GTP => riboflavin/FMN/FAD (module M00125, complete in this genome)]
(1) GTP => 2,5-Diamino-6-(5-phospho-D-ribosylamino)pyrimidin-4(3H)-one. GTP + 4 H2O <=> Formate + 2,5-Diamino-6-(5-phospho-D-ribosylamino)pyrimidin-4(3H)-one + 2 Orthophosphate (R00425, EC 3.5.4.25). Catalysed by 3,4-dihydroxy 2-butanone 4-phosphate synthase / GTP cyclohydrolase II: AS19_22260.
(2) 2,5-Diamino-6-(5-phospho-D-ribosylamino)pyrimidin-4(3H)-one => 5-Amino-6-(5'-phosphoribosylamino)uracil. 2,5-Diamino-6-(5-phospho-D-ribosylamino)pyrimidin-4(3H)-one + H2O <=> 5-Amino-6-(5'-phosphoribosylamino)uracil + Ammonia (R03459, EC 3.5.4.26). Catalysed by diaminohydroxyphosphoribosylaminopyrimidine deaminase / 5-amino-6-(5-phosphoribosylamino)uracil reductase: AS19_22280.
(3) 5-Amino-6-(5'-phosphoribosylamino)uracil => 5-Amino-6-(5'-phospho-D-ribitylamino)uracil. 5-Amino-6-(5'-phospho-D-ribitylamino)uracil + NADP+ <=> 5-Amino-6-(5'-phosphoribosylamino)uracil + NADPH + H+ (R03458, EC 1.1.1.193). Catalysed by diaminohydroxyphosphoribosylaminopyrimidine deaminase / 5-amino-6-(5-phosphoribosylamino)uracil reductase: AS19_22280.
(4) 5-Amino-6-(5'-phospho-D-ribitylamino)uracil => 5-Amino-6-(1-D-ribitylamino)uracil. 5-Amino-6-(5'-phospho-D-ribitylamino)uracil + H2O <=> 5-Amino-6-(1-D-ribitylamino)uracil + Orthophosphate (R07280, EC 3.1.3.104). Catalysed by FMN hydrolase / 5-amino-6-(5-phospho-D-ribitylamino)uracil phosphatase: AS19_23990.
(5) New starting compound: D-Ribulose 5-phosphate => L-3,4-Dihydroxybutan-2-one 4-phosphate. D-Ribulose 5-phosphate <=> L-3,4-Dihydroxybutan-2-one 4-phosphate + Formate (R07281, EC 4.1.99.12). Catalysed by 3,4-dihydroxy 2-butanone 4-phosphate synthase / GTP cyclohydrolase II: AS19_22260.
(6) 5-Amino-6-(1-D-ribitylamino)uracil + L-3,4-Dihydroxybutan-2-one 4-phosphate => 6,7-Dimethyl-8-(D-ribityl)lumazine. 5-Amino-6-(1-D-ribitylamino)uracil + L-3,4-Dihydroxybutan-2-one 4-phosphate <=> 6,7-Dimethyl-8-(D-ribityl)lumazine + 2 H2O + Orthophosphate (R04457, EC 2.5.1.78). Catalysed by 6,7-dimethyl-8-ribityllumazine synthase: AS19_22250.
(7) 6,7-Dimethyl-8-(D-ribityl)lumazine => Riboflavin. 2 6,7-Dimethyl-8-(D-ribityl)lumazine <=> Riboflavin + 5-Amino-6-(1-D-ribitylamino)uracil (R00066, EC 2.5.1.9). Catalysed by riboflavin synthase: AS19_22270.
(8) Riboflavin => FMN. ATP + Riboflavin <=> ADP + FMN (R00549, EC 2.7.1.26). Catalysed by riboflavin kinase / FMN adenylyltransferase: AS19_04730.
(9) FMN => FAD. ATP + FMN <=> Diphosphate + FAD (R00161, EC 2.7.7.2). Catalysed by riboflavin kinase / FMN adenylyltransferase: AS19_04730.

[Further reactions]
* FMN => Riboflavin. FMN + H2O <=> Riboflavin + Orthophosphate (R00548, EC 3.1.3.102). Catalysed by FMN hydrolase / 5-amino-6-(5-phospho-D-ribitylamino)uracil phosphatase: AS19_23990.
* Dimethylallyl phosphate + Reduced FMN => Prenylated FMNH2. Dimethylallyl phosphate + Reduced FMN <=> Prenylated FMNH2 + Orthophosphate (R11225, EC 2.5.1.129). Catalysed by flavin prenyltransferase: AS19_20370.
* Dimethylallyl diphosphate => Dimethylallyl phosphate. Dimethylallyl diphosphate + H2O <=> Dimethylallyl phosphate + Orthophosphate (R12896, EC 3.6.1.-). Catalysed by ADP-ribose diphosphatase: AS19_25460.

[Modules complete in this genome]
* Riboflavin biosynthesis, plants and bacteria, GTP => riboflavin/FMN/FAD (M00125)
